Porphyrin and chlorophyll metabolism in an organism or community that the file does not name
Subsystem of ModelinRefCondition_dgdg182_9_12_c (bgoli/cbmpy-dev), a genome-scale metabolic model of an organism or community that the file does not name. It holds 19 reactions.
The model file names no subsystems; reactions are grouped by the subsystem or pathway that their identifiers have in BiGG, VMH, KEGG or MetaCyc, so a group may be only a fragment of its pathway.

reaction | equation | compartment | EC | gene rule | PMID
PC6AR: precorrin-6A reductase | H+ + NADPH + Precorrin 6A -> NADP+ + Precorrin 6B | cytosol | 1.3.1.54 | - | -
PC6YM: precorrin-6Y C5,15-methyltransferase (decarboxylating) | 2 S-Adenosyl-L-methionine + Precorrin 6B -> 2 H+ + CO2 + 2 S-Adenosyl-L-homocysteine + Precorrin 8 | cytosol | 2.1.1.132 | - | -
R05224: Hydrogenobyrinate  <=> Hydrogenobyrinate a,c diamide | 2 ATP + H2O + 2 L-Glutamine + Reduced ferredoxin + Hydrogenobyrinate -> 2 ADP + H+ + Diphosphate + 2 L-Glutamate + Oxidized ferredoxin + Hydrogenobyrinate a,c diamide | cytosol | - | - | -
CHPHYS: chlorophyll a synthase | H+ + Chlorophyllide a + Phytyl diphosphate -> Diphosphate + Chlorophyll a | cytosol | 2.5.1.62 | - | -
PC20M: precorrin-2 C20-methyltransferase | S-Adenosyl-L-methionine + dihydrosirohydrochlorin -> H+ + S-Adenosyl-L-homocysteine + Precorrin 3 A | cytosol | 2.1.1.130 | - | -
R05217: Precorrin 3A + Oxygen <=> Precorrin 3B | H+ + 0.5 O2 + Precorrin 3 A -> Precorrin 3B | cytosol | - | - | -
PC17M: precorrin-3B C17-methyltransferase | S-Adenosyl-L-methionine + Precorrin 3B -> 3 H+ + S-Adenosyl-L-homocysteine + Precorrin 4 | cytosol | 2.1.1.131 | - | -
PC11M: precorrin-4 C11-methyltransferase | S-Adenosyl-L-methionine + Precorrin 4 -> H+ + S-Adenosyl-L-homocysteine + Precorrin 5 | cytosol | 2.1.1.133 | - | -
CYRDAAT: cob(I)yrinic acid a,c-diamide adenosyltransferase | ATP + H+ + Cob(I)yrinate a,c diamide -> Adenosyl cobyrinate diamide + Inorganic triphosphate | cytosol | 2.5.1.17 | - | -
UPPDC2: uroporphyrinogen decarboxylase (uroporphyrinogen I) | 4 H+ + Uroporphyrinogen I -> 4 CO2 + Coproporphyrinogen I | cytosol | 4.1.1.37 | - | -
MPML: Mg-protoporphyrin IX magnesium-lyase | ATP + H2O + Protoporphyrin + magnesium <-> ADP + 3 H+ + Phosphate + Magnesium protoporphyrin | cytosol | 6.6.1.1 | - | -
MPOMT: S-adenosyl-L-methionine_magnesium-protoporphyrin-IX O-methyltransferase | S-Adenosyl-L-methionine + Magnesium protoporphyrin -> S-Adenosyl-L-homocysteine + Magnesium protoporphyrin monomethyl ester | cytosol | 2.1.1.11 | - | -
MPOMC2: magnesium-protoporphyrin-IX 13-monomethyl ester,NADPH_h2o oxidoreductase (hydroxylating) | H2O + NADP+ + Magnesium protoporphyrin monomethyl ester -> H+ + NADPH + 13(1)-Hydroxy-magnesium-protoporphyrin IX 13-monomethyl ester | cytosol | - | - | -
MPOMMM: magnesium-protoporphyrin-IX 13-monomethyl ester,NADPH_oxygen oxidoreductase (hydroxylating) | H+ + O2 + NADPH + 13(1)-Hydroxy-magnesium-protoporphyrin IX 13-monomethyl ester -> 2 H2O + NADP+ + 13(1)-Oxo-magnesium-protoporphyrin IX 13-monomethyl ester | cytosol | 1.14.13.81 | - | -
MPOMOR: magnesium-protoporphyrin-IX 13-monomethyl ester NADPH_oxygen oxidoreductase (hydroxylating) | H+ + O2 + NADPH + 13(1)-Oxo-magnesium-protoporphyrin IX 13-monomethyl ester -> 2 H2O + NADP+ + Divinylprotochlorophyllide | cytosol | 1.14.13.81 | - | -
DVOCHR: divinyl protochlorophyllide a 8-vinyl-reductase | H+ + NADPH + Divinylprotochlorophyllide -> NADP+ + Protochlorophyllide | cytosol | 1.3.1.75 | - | -
MPOMOR2: magnesium-protoporphyrin-IX 13-monomethyl ester,NADPH | NADP+ + 13(1)-Oxo-magnesium-protoporphyrin IX 13-monomethyl ester -> H+ + NADPH + Divinylprotochlorophyllide | cytosol | - | - | -
MPOMMM2: magnesium-protoporphyrin-IX 13-monomethyl ester,NADPH | NADP+ + 13(1)-Hydroxy-magnesium-protoporphyrin IX 13-monomethyl ester -> H+ + NADPH + 13(1)-Oxo-magnesium-protoporphyrin IX 13-monomethyl ester | cytosol | - | - | -
MPOMC1: magnesium-protoporphyrin-IX 13-monomethyl ester,NADPH_oxygen oxidoreductase (hydroxylating) | H+ + O2 + NADPH + Magnesium protoporphyrin monomethyl ester -> H2O + NADP+ + 13(1)-Hydroxy-magnesium-protoporphyrin IX 13-monomethyl ester | cytosol | 1.14.13.81 | - | -